Carbon metabolism - Sutcliffiella horikoshii
KEGG pathway bhk01200
Organism: Sutcliffiella horikoshii (Prokaryotes > Bacteria > Bacilli > Sutcliffiella)
Projected from a reference pathway through KEGG orthologs, so not all of it need apply to this organism.
Class: Pathway map

[Glycolysis (Embden-Meyerhof pathway), glucose => pyruvate (module M00001, complete in this genome)]
1) alpha-D-Glucose => alpha-D-Glucose 6-phosphate. ATP + alpha-D-Glucose <=> ADP + alpha-D-Glucose 6-phosphate (R01786, EC 2.7.1.2). Catalysed by glucokinase: B4U37_14910.
2) alpha-D-Glucose 6-phosphate <=> D-Fructose 6-phosphate (R13199, EC 5.3.1.9). Catalysed by glucose-6-phosphate isomerase: B4U37_17980.
3) D-Fructose 6-phosphate => D-Fructose 1,6-bisphosphate. ATP + D-Fructose 6-phosphate <=> ADP + D-Fructose 1,6-bisphosphate (R00756, EC 2.7.1.11). Catalysed by 6-phosphofructokinase 1: B4U37_15095, B4U37_16745.
4) D-Fructose 1,6-bisphosphate <=> Glycerone phosphate + D-Glyceraldehyde 3-phosphate (R01068, EC 4.1.2.13). Catalysed by fructose-bisphosphate aldolase, class II: B4U37_20515.
5) Glycerone phosphate <=> D-Glyceraldehyde 3-phosphate. D-Glyceraldehyde 3-phosphate <=> Glycerone phosphate (R01015, EC 5.3.1.1). Catalysed by triosephosphate isomerase (TIM): B4U37_18870, B4U37_21075.
6) D-Glyceraldehyde 3-phosphate <=> 3-Phospho-D-glyceroyl phosphate. D-Glyceraldehyde 3-phosphate + Orthophosphate + NAD+ <=> 3-Phospho-D-glyceroyl phosphate + NADH + H+ (R01061, EC 1.2.1.12, 1.2.1.59). Catalysed by glyceraldehyde 3-phosphate dehydrogenase (phosphorylating): B4U37_18880; glyceraldehyde-3-phosphate dehydrogenase (NAD(P)+) (phosphorylating): B4U37_16550. Alternatively: D-Glyceraldehyde 3-phosphate + Orthophosphate + NADP+ <=> 3-Phospho-D-glyceroyl phosphate + NADPH + H+ (R01063, EC 1.2.1.59). Catalysed by glyceraldehyde-3-phosphate dehydrogenase (NAD(P)+) (phosphorylating): B4U37_16550.
7) 3-Phospho-D-glyceroyl phosphate <=> 3-Phospho-D-glycerate. ATP + 3-Phospho-D-glycerate <=> ADP + 3-Phospho-D-glyceroyl phosphate (R01512, EC 2.7.2.3). Catalysed by phosphoglycerate kinase: B4U37_18875.
8) 3-Phospho-D-glycerate <=> 2-Phospho-D-glycerate. 2-Phospho-D-glycerate <=> 3-Phospho-D-glycerate (R01518, EC 5.4.2.11, 5.4.2.12). Catalysed by 2,3-bisphosphoglycerate-dependent phosphoglycerate mutase: B4U37_02880, B4U37_04820, B4U37_18070; 2,3-bisphosphoglycerate-independent phosphoglycerate mutase: B4U37_18865; 2,3-bisphosphoglycerate-dependent phosphoglycerate mutase: B4U37_10775.
9) 2-Phospho-D-glycerate <=> Phosphoenolpyruvate. 2-Phospho-D-glycerate <=> Phosphoenolpyruvate + H2O (R00658, EC 4.2.1.11). Catalysed by enolase 1/2/3: B4U37_18860.
10) Phosphoenolpyruvate => Pyruvate. ATP + Pyruvate <=> ADP + Phosphoenolpyruvate (R00200, EC 2.7.1.40). Catalysed by pyruvate kinase: B4U37_16740.

[Citrate cycle (TCA cycle, Krebs cycle) (module M00009, complete in this genome)]
1) Acetyl-CoA + Oxaloacetate <=> Citrate. Citrate + CoA <=> Acetyl-CoA + H2O + Oxaloacetate (R00351, EC 2.3.3.1, 2.3.3.5). Catalysed by citrate synthase: B4U37_11250, B4U37_16615.
2) Citrate => Isocitrate. Citrate <=> cis-Aconitate + H2O (R01325, EC 4.2.1.3). Catalysed by aconitate hydratase: B4U37_10675. Then: Isocitrate <=> cis-Aconitate + H2O (R01900, EC 4.2.1.3). Catalysed by aconitate hydratase: B4U37_10675. Alternatively: Citrate <=> Isocitrate (R01324, EC 4.2.1.3). Catalysed by aconitate hydratase: B4U37_10675.
3) Isocitrate => 2-Oxoglutarate. Isocitrate + NADP+ <=> Oxalosuccinate + NADPH + H+ (R01899, EC 1.1.1.42). Catalysed by isocitrate dehydrogenase: B4U37_16610. Then: Oxalosuccinate <=> 2-Oxoglutarate + CO2 (R00268, EC 1.1.1.42). Catalysed by isocitrate dehydrogenase: B4U37_16610. Alternatively: Isocitrate + NADP+ <=> 2-Oxoglutarate + CO2 + NADPH + H+ (R00267, EC 1.1.1.42). Catalysed by isocitrate dehydrogenase: B4U37_16610.
4) 2-Oxoglutarate + Enzyme N6-(lipoyl)lysine => [Dihydrolipoyllysine-residue succinyltransferase] S-succinyldihydrolipoyllysine. 2-Oxoglutarate + Thiamin diphosphate <=> 3-Carboxy-1-hydroxypropyl-ThPP + CO2 (R00621, EC 1.2.4.2). Catalysed by 2-oxoglutarate dehydrogenase E1 component: B4U37_04025. Then: 3-Carboxy-1-hydroxypropyl-ThPP + Enzyme N6-(lipoyl)lysine <=> [Dihydrolipoyllysine-residue succinyltransferase] S-succinyldihydrolipoyllysine + Thiamin diphosphate (R03316, EC 1.2.4.2). Catalysed by 2-oxoglutarate dehydrogenase E1 component: B4U37_04025. Alternatively: 2-Oxoglutarate + Enzyme N6-(lipoyl)lysine <=> [Dihydrolipoyllysine-residue succinyltransferase] S-succinyldihydrolipoyllysine + CO2 (R01700, EC 1.2.4.2). Catalysed by 2-oxoglutarate dehydrogenase E1 component: B4U37_04025.
5) [Dihydrolipoyllysine-residue succinyltransferase] S-succinyldihydrolipoyllysine => Succinyl-CoA + Enzyme N6-(dihydrolipoyl)lysine. Succinyl-CoA + Enzyme N6-(dihydrolipoyl)lysine <=> CoA + [Dihydrolipoyllysine-residue succinyltransferase] S-succinyldihydrolipoyllysine (R02570, EC 2.3.1.61). Catalysed by 2-oxoglutarate dehydrogenase E2 component (dihydrolipoamide succinyltransferase): B4U37_04030.
6) Enzyme N6-(dihydrolipoyl)lysine => Enzyme N6-(lipoyl)lysine. Enzyme N6-(dihydrolipoyl)lysine + NAD+ <=> Enzyme N6-(lipoyl)lysine + NADH + H+ (R07618, EC 1.8.1.4). Catalysed by dihydrolipoyl dehydrogenase: B4U37_09080, B4U37_11705, B4U37_14085.
  Alternative to steps 4-5: 2-Oxoglutarate <=> Succinyl-CoA. 2 Reduced ferredoxin + Succinyl-CoA + CO2 + 2 H+ <=> 2 Oxidized ferredoxin + 2-Oxoglutarate + CoA (R01197, EC 1.2.7.11, 1.2.7.3). Catalysed by 2-oxoglutarate/2-oxoacid ferredoxin oxidoreductase subunit beta: B4U37_10345.
7) Succinyl-CoA <=> Succinate. ATP + Succinate + CoA <=> ADP + Orthophosphate + Succinyl-CoA (R00405, EC 6.2.1.5). Catalysed by succinyl-CoA synthetase alpha subunit: B4U37_09895; succinyl-CoA synthetase beta subunit: B4U37_09890.
8) Succinate <=> Fumarate. Quinone + Succinate <=> Hydroquinone + Fumarate (R02164, EC 1.3.5.1). Catalysed by succinate dehydrogenase flavoprotein subunit: B4U37_16285; succinate dehydrogenase iron-sulfur subunit: B4U37_16280; succinate dehydrogenase cytochrome b subunit: B4U37_16290.
9) Fumarate <=> (S)-Malate. (S)-Malate <=> Fumarate + H2O (R01082, EC 4.2.1.2). Catalysed by fumarate hydratase, class I: B4U37_04475.
10) (S)-Malate => Oxaloacetate. (S)-Malate + NAD+ <=> Oxaloacetate + NADH + H+ (R00342, EC 1.1.1.37). Catalysed by malate dehydrogenase: B4U37_16605. Alternatively: (S)-Malate + Quinone <=> Oxaloacetate + Hydroquinone (R00361, EC 1.1.5.4). Catalysed by malate dehydrogenase (quinone): B4U37_21285.

[Pentose phosphate pathway, non-oxidative phase, fructose-6P => ribose-5P (module M00007, complete in this genome)]
1) D-Fructose 6-phosphate + D-Glyceraldehyde 3-phosphate <=> D-Erythrose 4-phosphate + D-Xylulose 5-phosphate (R01067, EC 2.2.1.1). Catalysed by transketolase: B4U37_10480.
2) D-Erythrose 4-phosphate + D-Fructose 6-phosphate <=> Sedoheptulose 7-phosphate + D-Glyceraldehyde 3-phosphate. Sedoheptulose 7-phosphate + D-Glyceraldehyde 3-phosphate <=> D-Erythrose 4-phosphate + D-Fructose 6-phosphate (R08575, EC 2.2.1.2). Catalysed by transaldolase: B4U37_20510.
3) Sedoheptulose 7-phosphate + D-Glyceraldehyde 3-phosphate <=> D-Ribose 5-phosphate + D-Xylulose 5-phosphate (R01641, EC 2.2.1.1). Catalysed by transketolase: B4U37_10480.
4) D-Xylulose 5-phosphate <=> D-Ribulose 5-phosphate. D-Ribulose 5-phosphate <=> D-Xylulose 5-phosphate (R01529, EC 5.1.3.1). Catalysed by ribulose-phosphate 3-epimerase: B4U37_09725.
5) D-Ribulose 5-phosphate <=> D-Ribose 5-phosphate. D-Ribose 5-phosphate <=> D-Ribulose 5-phosphate (R01056, EC 5.3.1.6). Catalysed by ribose 5-phosphate isomerase B: B4U37_20425, B4U37_21070.

[Formaldehyde assimilation, ribulose monophosphate pathway (module M00345, complete in this genome)]
1) D-Ribulose 5-phosphate + Formaldehyde <=> D-arabino-Hex-3-ulose 6-phosphate (R05338, EC 4.1.2.43). Catalysed by 3-hexulose-6-phosphate synthase: B4U37_02010.
2) D-arabino-Hex-3-ulose 6-phosphate <=> D-Fructose 6-phosphate (R05339, EC 5.3.1.27). Catalysed by 6-phospho-3-hexuloisomerase: B4U37_02005.
3) D-Fructose 6-phosphate => D-Fructose 1,6-bisphosphate. Reaction R00756 (B4U37_15095, B4U37_16745), as in step 3 of module M00001.
4) D-Fructose 1,6-bisphosphate <=> D-Glyceraldehyde 3-phosphate. Reaction R01068 (B4U37_20515), as in step 4 of module M00001.

[Glyoxylate cycle (module M00012, complete in this genome)]
1) Acetyl-CoA + Oxaloacetate <=> Citrate. Reaction R00351 (B4U37_11250, B4U37_16615), as in step 1 of module M00009.
2) Citrate => cis-Aconitate. Reaction R01325 (B4U37_10675), as in step 2 of module M00009.
3) cis-Aconitate => Isocitrate. Reaction R01900 (B4U37_10675), as in step 2 of module M00009.
4) Isocitrate => Glyoxylate. Isocitrate <=> Succinate + Glyoxylate (R00479, EC 4.1.3.1). Catalysed by isocitrate/methylisocitrate lyase: B4U37_06570.
5) Acetyl-CoA + Glyoxylate <=> (S)-Malate. (S)-Malate + CoA <=> Acetyl-CoA + H2O + Glyoxylate (R00472, EC 2.3.3.9). Catalysed by malate synthase: B4U37_06565.
6) (S)-Malate <=> Oxaloacetate. Reaction R00342 (B4U37_16605), as in step 10 of module M00009.

[Glycine cleavage system (module M00621, complete in this genome)]
1) Glycine + Lipoylprotein <=> [Protein]-S8-aminomethyldihydrolipoyllysine + CO2 (R03425, EC 1.4.4.2). Catalysed by glycine cleavage system P protein (glycine dehydrogenase) subunit 1: B4U37_14625; glycine cleavage system P protein (glycine dehydrogenase) subunit 2: B4U37_14620.
2) [Protein]-S8-aminomethyldihydrolipoyllysine + Tetrahydrofolate <=> Dihydrolipoylprotein + 5,10-Methylenetetrahydrofolate + Ammonia (R04125, EC 2.1.2.10). Catalysed by glycine cleavage system T protein (aminomethyltransferase): B4U37_14630.
3) Dihydrolipoylprotein => Lipoylprotein. Dihydrolipoylprotein + NAD+ <=> Lipoylprotein + NADH + H+ (R03815, EC 1.8.1.4). Catalysed by dihydrolipoyl dehydrogenase: B4U37_09080, B4U37_11705, B4U37_14085.
4) From the substrate of step 2: Glycine + Tetrahydrofolate => Ammonia + 5,10-Methylenetetrahydrofolate. Glycine + Tetrahydrofolate + NAD+ <=> 5,10-Methylenetetrahydrofolate + Ammonia + CO2 + NADH + H+ (R01221, EC 1.4.1.27). Catalysed by glycine cleavage system P protein (glycine dehydrogenase) subunit 1: B4U37_14625; glycine cleavage system P protein (glycine dehydrogenase) subunit 2: B4U37_14620; dihydrolipoyl dehydrogenase: B4U37_09080, B4U37_11705, B4U37_14085; glycine cleavage system T protein (aminomethyltransferase): B4U37_14630; glycine cleavage system H protein: B4U37_18565.

[Cysteine biosynthesis, serine => cysteine (module M00021, complete in this genome)]
1) L-Serine => O-Acetyl-L-serine. L-Serine + Acetyl-CoA <=> O-Acetyl-L-serine + CoA (R00586, EC 2.3.1.30). Catalysed by serine O-acetyltransferase: B4U37_00550.
2) O-Acetyl-L-serine + Hydrogen sulfide => L-Cysteine. O-Acetyl-L-serine + Hydrogen sulfide <=> L-Cysteine + Acetate (R00897, EC 2.5.1.47). Catalysed by cysteine synthase: B4U37_00425, B4U37_17165.

[Phosphate acetyltransferase-acetate kinase pathway, acetyl-CoA => acetate (module M00579, complete in this genome)]
1) Acetyl-CoA <=> Acetyl phosphate. Acetyl-CoA + Orthophosphate <=> CoA + Acetyl phosphate (R00230, EC 2.3.1.8). Catalysed by phosphate acetyltransferase: B4U37_20665; putative phosphotransacetylase: B4U37_21100.
2) Acetyl phosphate <=> Acetate. ATP + Acetate <=> ADP + Acetyl phosphate (R00315, EC 2.7.2.1). Catalysed by acetate kinase: B4U37_16845.

[Reductive pentose phosphate cycle (Calvin cycle) (module M00165, partly present)]
1) CO2 + D-Ribulose 1,5-bisphosphate => 3-Phospho-D-glycerate. Reaction R00024. No gene is listed for this step.
2) 3-Phospho-D-glycerate <=> 3-Phospho-D-glyceroyl phosphate. Reaction R01512 (B4U37_18875), as in step 7 of module M00001.
3) 3-Phospho-D-glyceroyl phosphate <=> D-Glyceraldehyde 3-phosphate. Reaction R01061 (B4U37_18880, B4U37_16550), as in step 6 of module M00001. Alternatively: Reaction R01063 (B4U37_16550), as in step 6 of module M00001.
4) D-Glyceraldehyde 3-phosphate <=> Glycerone phosphate. Reaction R01015 (B4U37_18870, B4U37_21075), as in step 5 of module M00001.
5) D-Glyceraldehyde 3-phosphate + Glycerone phosphate <=> D-Fructose 1,6-bisphosphate. Reaction R01068 (B4U37_20515), as in step 4 of module M00001.
6) D-Fructose 1,6-bisphosphate => D-Fructose 6-phosphate. D-Fructose 1,6-bisphosphate + H2O <=> D-Fructose 6-phosphate + Orthophosphate (R00762, EC 3.1.3.11). Catalysed by fructose-1,6-bisphosphatase II: B4U37_20500.
7) D-Fructose 6-phosphate + D-Glyceraldehyde 3-phosphate <=> D-Erythrose 4-phosphate + D-Xylulose 5-phosphate. Reaction R01067 (B4U37_10480), as in step 1 of module M00007.
8) D-Erythrose 4-phosphate + Glycerone phosphate => Sedoheptulose 1,7-bisphosphate. Sedoheptulose 1,7-bisphosphate <=> Glycerone phosphate + D-Erythrose 4-phosphate (R01829, EC 4.1.2.13). Catalysed by fructose-bisphosphate aldolase, class II: B4U37_20515.
9) From the product of step 7: D-Erythrose 4-phosphate + D-Fructose 6-phosphate <=> Sedoheptulose 7-phosphate + D-Glyceraldehyde 3-phosphate. Reaction R08575 (B4U37_20510), as in step 2 of module M00007.
10) From the product of step 8: Sedoheptulose 1,7-bisphosphate => Sedoheptulose 7-phosphate. Reaction R01845. No gene is listed for this step.
11) Sedoheptulose 7-phosphate + D-Glyceraldehyde 3-phosphate <=> D-Ribose 5-phosphate + D-Xylulose 5-phosphate. Reaction R01641 (B4U37_10480), as in step 3 of module M00007.
12) D-Ribose 5-phosphate <=> D-Ribulose 5-phosphate. Reaction R01056 (B4U37_20425, B4U37_21070), as in step 5 of module M00007.
13) From the product of step 11: D-Xylulose 5-phosphate <=> D-Ribulose 5-phosphate. Reaction R01529 (B4U37_09725), as in step 4 of module M00007.
14) D-Ribulose 5-phosphate => D-Ribulose 1,5-bisphosphate. Reaction R01523. No gene is listed for this step.

[Pentose phosphate pathway (Pentose phosphate cycle) (module M00004, partly present)]
1) beta-D-Glucose 6-phosphate => D-Glucono-1,5-lactone 6-phosphate. beta-D-Glucose 6-phosphate + NADP+ <=> D-Glucono-1,5-lactone 6-phosphate + NADPH + H+ (R02736, EC 1.1.1.363, 1.1.1.49). Catalysed by glucose-6-phosphate 1-dehydrogenase: B4U37_02015, B4U37_20720. Alternatively: beta-D-Glucose 6-phosphate + NAD+ <=> D-Glucono-1,5-lactone 6-phosphate + NADH + H+ (R10907, EC 1.1.1.363). Catalysed by glucose-6-phosphate 1-dehydrogenase: B4U37_02015, B4U37_20720.
2) D-Glucono-1,5-lactone 6-phosphate => 6-Phospho-D-gluconate. Reaction R02035. No gene is listed for this step.
3) 6-Phospho-D-gluconate => D-Ribulose 5-phosphate. 6-Phospho-D-gluconate + NADP+ <=> D-Ribulose 5-phosphate + CO2 + NADPH + H+ (R01528, EC 1.1.1.44). Catalysed by 6-phosphogluconate dehydrogenase: B4U37_02020, B4U37_19085, B4U37_20730. Alternatively: 6-Phospho-D-gluconate + NAD+ <=> D-Ribulose 5-phosphate + CO2 + NADH + H+ (R10221, EC 1.1.1.343). Catalysed by 6-phosphogluconate dehydrogenase: B4U37_02020, B4U37_19085, B4U37_20730.
4) D-Ribulose 5-phosphate <=> D-Xylulose 5-phosphate. Reaction R01529 (B4U37_09725), as in step 4 of module M00007.
5) From the product of step 3: D-Ribulose 5-phosphate <=> D-Ribose 5-phosphate. Reaction R01056 (B4U37_20425, B4U37_21070), as in step 5 of module M00007.
6) D-Ribose 5-phosphate + D-Xylulose 5-phosphate <=> Sedoheptulose 7-phosphate + D-Glyceraldehyde 3-phosphate. Reaction R01641 (B4U37_10480), as in step 3 of module M00007.
7) Sedoheptulose 7-phosphate + D-Glyceraldehyde 3-phosphate <=> D-Erythrose 4-phosphate + D-Fructose 6-phosphate. Reaction R08575 (B4U37_20510), as in step 2 of module M00007.
8) D-Erythrose 4-phosphate + D-Xylulose 5-phosphate <=> D-Fructose 6-phosphate + D-Glyceraldehyde 3-phosphate. Reaction R01067 (B4U37_10480), as in step 1 of module M00007.
9) D-Fructose 6-phosphate <=> alpha-D-Glucose 6-phosphate. Reaction R13199 (B4U37_17980), as in step 2 of module M00001.
10) alpha-D-Glucose 6-phosphate <=> beta-D-Glucose 6-phosphate (R02739, EC 5.3.1.9). Catalysed by glucose-6-phosphate isomerase: B4U37_17980.

[Reductive citrate cycle (Arnon-Buchanan cycle) (module M00173, partly present)]
1) Acetyl-CoA <=> Pyruvate. 2 Reduced ferredoxin + Acetyl-CoA + CO2 + 2 H+ <=> 2 Oxidized ferredoxin + Pyruvate + CoA (R01196, EC 1.2.7.11). Catalysed by 2-oxoglutarate/2-oxoacid ferredoxin oxidoreductase subunit beta: B4U37_10345.
2) Pyruvate => Phosphoenolpyruvate. Reaction R00199 or R00206. No gene is listed for this step.
3) Phosphoenolpyruvate => Oxaloacetate. Reaction R00345. No gene is listed for this step.
  Alternative to steps 2-3: Pyruvate => Oxaloacetate. ATP + Pyruvate + HCO3- <=> ADP + Orthophosphate + Oxaloacetate (R00344, EC 6.4.1.1). Catalysed by pyruvate carboxylase: B4U37_09210.
4) Oxaloacetate <=> (S)-Malate. Reaction R00342 (B4U37_16605), as in step 10 of module M00009.
5) (S)-Malate <=> Fumarate. Reaction R01082 (B4U37_04475), as in step 9 of module M00009.
6) Fumarate <=> Succinate. Reaction R02164 (B4U37_16285, B4U37_16280, B4U37_16290), as in step 8 of module M00009.
7) Succinate <=> Succinyl-CoA. Reaction R00405 (B4U37_09895, B4U37_09890), as in step 7 of module M00009.
8) Succinyl-CoA <=> 2-Oxoglutarate. Reaction R01197 (B4U37_10345), as in the alternative to steps 4-5 of module M00009.
9) 2-Oxoglutarate <=> Isocitrate. Reaction R00267 (B4U37_16610), as in step 3 of module M00009.
10) Isocitrate => cis-Aconitate. Reaction R01900 (B4U37_10675), as in step 2 of module M00009.
11) cis-Aconitate => Citrate. Reaction R01325 (B4U37_10675), as in step 2 of module M00009.
12) Citrate => (3S)-Citryl-CoA. Reaction R01322. No gene is listed for this step.
13) (3S)-Citryl-CoA => Oxaloacetate + Acetyl-CoA. Reaction R00354. No gene is listed for this step.

[Propanoyl-CoA metabolism, propanoyl-CoA => succinyl-CoA (module M00741, partly present)]
1) Propanoyl-CoA => (S)-Methylmalonyl-CoA. ATP + Propanoyl-CoA + HCO3- <=> ADP + Orthophosphate + (S)-Methylmalonyl-CoA (R01859, EC 6.4.1.3). Catalysed by propionyl-CoA carboxylase beta subunit: B4U37_13890.
2) (S)-Methylmalonyl-CoA => (R)-Methylmalonyl-CoA. (R)-Methylmalonyl-CoA <=> (S)-Methylmalonyl-CoA (R02765, EC 5.1.99.1). Catalysed by methylmalonyl-CoA/ethylmalonyl-CoA epimerase: B4U37_13895.
3) (R)-Methylmalonyl-CoA <=> Succinyl-CoA (R00833, EC 5.4.99.2). Catalysed by methylmalonyl-CoA mutase: B4U37_14050, B4U37_14055.

[Serine biosynthesis, glycerate-3P => serine (module M00020, partly present)]
1) 3-Phospho-D-glycerate => 3-Phosphonooxypyruvate. 3-Phospho-D-glycerate + NAD+ <=> 3-Phosphonooxypyruvate + NADH + H+ (R01513, EC 1.1.1.95). Catalysed by D-3-phosphoglycerate dehydrogenase / 2-oxoglutarate reductase: B4U37_13010.
2) 3-Phosphonooxypyruvate => O-Phospho-L-serine. O-Phospho-L-serine + 2-Oxoglutarate <=> 3-Phosphonooxypyruvate + L-Glutamate (R04173, EC 2.6.1.52). Catalysed by phosphoserine aminotransferase: B4U37_06420.
3) O-Phospho-L-serine => L-Serine. Reaction R00582. No gene is listed for this step.

[Further reactions]
  Acetyl-CoA => Malonyl-CoA. ATP + Acetyl-CoA + HCO3- <=> ADP + Orthophosphate + Malonyl-CoA (R00742, EC 6.4.1.2). Catalysed by acetyl-CoA carboxylase, biotin carboxylase subunit: B4U37_09410, B4U37_14185; acetyl-CoA carboxylase carboxyl transferase subunit alpha: B4U37_16750; acetyl-CoA carboxylase carboxyl transferase subunit beta: B4U37_16755; acetyl-CoA carboxylase biotin carboxyl carrier protein: B4U37_09415, B4U37_14190.
  (S)-3-Hydroxybutanoyl-CoA <=> Acetoacetyl-CoA. (S)-3-Hydroxybutanoyl-CoA + NAD+ <=> Acetoacetyl-CoA + NADH + H+ (R01975, EC 1.1.1.35). Catalysed by 3-hydroxyacyl-CoA dehydrogenase: B4U37_18590.
  Acetoacetyl-CoA <=> Acetyl-CoA. 2 Acetyl-CoA <=> CoA + Acetoacetyl-CoA (R00238, EC 2.3.1.9). Catalysed by acetyl-CoA C-acetyltransferase: B4U37_13430, B4U37_20575.
  (R)-3-Hydroxybutanoyl-CoA <=> Crotonoyl-CoA. (R)-3-Hydroxybutanoyl-CoA <=> Crotonoyl-CoA + H2O (R03027, EC 4.2.1.55). Catalysed by 3-hydroxybutyryl-CoA dehydratase: B4U37_16600.
  (2S)-Ethylmalonyl-CoA <=> (2R)-Ethylmalonyl-CoA (R09979, EC 5.1.99.1). Catalysed by methylmalonyl-CoA/ethylmalonyl-CoA epimerase: B4U37_13895.
  Hydrogen peroxide => Oxygen. 2 Hydrogen peroxide <=> Oxygen + 2 H2O (R00009, EC 1.11.1.6). Catalysed by catalase: B4U37_13310, B4U37_21005.
  Glycine => L-Serine. 5,10-Methylenetetrahydrofolate + Glycine + H2O <=> Tetrahydrofolate + L-Serine (R00945, EC 2.1.2.1). Catalysed by glycine hydroxymethyltransferase: B4U37_20415.
  (S)-Malate <=> Pyruvate. (S)-Malate + NAD+ <=> Pyruvate + CO2 + NADH + H+ (R00214, EC 1.1.1.38). Catalysed by malate dehydrogenase (oxaloacetate-decarboxylating): B4U37_16765.
  Acetate => Acetyl-CoA. ATP + Acetate + CoA <=> AMP + Diphosphate + Acetyl-CoA (R00235, EC 6.2.1.1). Catalysed by acetyl-CoA synthetase: B4U37_16890, B4U37_16985.
  Formate + Tetrahydrofolate => 10-Formyltetrahydrofolate. Tetrahydrofolate + Formate + ATP <=> ADP + Orthophosphate + 10-Formyltetrahydrofolate (R00943, EC 6.3.4.3). Catalysed by formate--tetrahydrofolate ligase: B4U37_12300.
  10-Formyltetrahydrofolate => 5,10-Methenyltetrahydrofolate. 5,10-Methenyltetrahydrofolate + H2O <=> 10-Formyltetrahydrofolate + H+ (R01655, EC 3.5.4.9). Catalysed by methylenetetrahydrofolate dehydrogenase (NADP+) / methenyltetrahydrofolate cyclohydrolase: B4U37_14170.
  5,10-Methenyltetrahydrofolate => 5,10-Methylenetetrahydrofolate. 5,10-Methylenetetrahydrofolate + NADP+ <=> 5,10-Methenyltetrahydrofolate + NADPH (R01220, EC 1.5.1.5). Catalysed by methylenetetrahydrofolate dehydrogenase (NADP+) / methenyltetrahydrofolate cyclohydrolase: B4U37_14170.
  Propanoyl-CoA => Propenoyl-CoA. Electron-transferring flavoprotein + Propanoyl-CoA <=> Reduced electron-transferring flavoprotein + Propenoyl-CoA (R04432, EC 1.3.8.1). Catalysed by butyryl-CoA dehydrogenase: B4U37_20560.
  3-Oxopropanoate => Acetyl-CoA. 3-Oxopropanoate + CoA + NAD+ <=> Acetyl-CoA + CO2 + NADH + H+ (R00705, EC 1.2.1.18, 1.2.1.27). Catalysed by malonate-semialdehyde dehydrogenase (acetylating) / methylmalonate-semialdehyde dehydrogenase: B4U37_15640.
  3-Oxopropanoate => Acetyl-CoA. 3-Oxopropanoate + CoA + NADP+ <=> Acetyl-CoA + CO2 + NADPH + H+ (R00706, EC 1.2.1.18). Catalysed by malonate-semialdehyde dehydrogenase (acetylating) / methylmalonate-semialdehyde dehydrogenase: B4U37_15640.
  Oxaloacetate => Phosphoenolpyruvate. ATP + Oxaloacetate <=> ADP + Phosphoenolpyruvate + CO2 (R00341, EC 4.1.1.49). Catalysed by phosphoenolpyruvate carboxykinase (ATP): B4U37_17415.
  D-Ribose 5-phosphate <=> 5-Phospho-alpha-D-ribose 1-diphosphate. ATP + D-Ribose 5-phosphate <=> AMP + 5-Phospho-alpha-D-ribose 1-diphosphate (R01049, EC 2.7.6.1). Catalysed by ribose-phosphate pyrophosphokinase: B4U37_00295.
  2-Oxoglutarate <=> L-Glutamate. L-Glutamate + NADP+ + H2O <=> 2-Oxoglutarate + Ammonia + NADPH + H+ (R00248, EC 1.4.1.3). Catalysed by glutamate dehydrogenase (NAD(P)+): B4U37_19745.
  Pyruvate => Acetyl-CoA. Pyruvate + CoA + NAD+ <=> Acetyl-CoA + CO2 + NADH + H+ (R00209, EC 1.2.1.104). Catalysed by pyruvate dehydrogenase E1 component subunit alpha: B4U37_09065; pyruvate dehydrogenase E1 component subunit beta: B4U37_09070; dihydrolipoyl dehydrogenase: B4U37_09080, B4U37_11705, B4U37_14085; pyruvate dehydrogenase E2 component (dihydrolipoyllysine-residue acetyltransferase): B4U37_09075.
  Butanoyl-CoA => Crotonoyl-CoA. Butanoyl-CoA + FAD <=> FADH2 + Crotonoyl-CoA (R01175, EC 1.3.8.1). Catalysed by butyryl-CoA dehydrogenase: B4U37_20560.
  (S)-3-Hydroxybutanoyl-CoA <=> Acetoacetyl-CoA. (S)-3-Hydroxybutanoyl-CoA + NADP+ <=> Acetoacetyl-CoA + NADPH + H+ (R01976, EC 1.1.1.157). Catalysed by 3-hydroxybutyryl-CoA dehydrogenase: B4U37_11770, B4U37_20570.
  2-Oxoglutarate => Succinyl-CoA. 2-Oxoglutarate + CoA + NAD+ <=> Succinyl-CoA + CO2 + NADH + H+ (R08549, EC 1.2.1.105). Catalysed by 2-oxoglutarate dehydrogenase E1 component: B4U37_04025; dihydrolipoyl dehydrogenase: B4U37_09080, B4U37_11705, B4U37_14085; 2-oxoglutarate dehydrogenase E2 component (dihydrolipoamide succinyltransferase): B4U37_04030.
  alpha-D-Glucose 6-phosphate <=> beta-D-Fructose 6-phosphate (R02740, EC 5.3.1.9). Catalysed by glucose-6-phosphate isomerase: B4U37_17980.
  L-Serine => Ammonia + Pyruvate. L-Serine <=> Pyruvate + Ammonia (R00220, EC 4.3.1.17, 4.3.1.19). Catalysed by L-serine dehydratase: B4U37_09765, B4U37_09770; threonine dehydratase: B4U37_08625.
  D-Gluconic acid => 6-Phospho-D-gluconate. ATP + D-Gluconic acid <=> ADP + 6-Phospho-D-gluconate (R01737, EC 2.7.1.12). Catalysed by gluconokinase: B4U37_05130, B4U37_19075.
  Formaldehyde => Formate. S-(Hydroxymethyl)glutathione + NAD+ <=> S-Formylglutathione + NADH + H+ (R06983, EC 1.1.1.284). Catalysed by S-(hydroxymethyl)glutathione dehydrogenase / alcohol dehydrogenase: B4U37_03370.

[Modules complete in this genome]
  Cysteine biosynthesis, serine => cysteine (M00021)
  Formaldehyde assimilation, ribulose monophosphate pathway (M00345)
  Citrate cycle, first carbon oxidation, oxaloacetate => 2-oxoglutarate (M00010)
  Citrate cycle, second carbon oxidation, 2-oxoglutarate => oxaloacetate (M00011)
  Glyoxylate cycle (M00012)
  Glycolysis, core module involving three-carbon compounds (M00002)
  PRPP biosynthesis, ribose-5P => PRPP (M00005)
  Glycolysis (Embden-Meyerhof pathway), glucose => pyruvate (M00001)
  Pentose phosphate pathway, non-oxidative phase, fructose-6P => ribose-5P (M00007)
  Citrate cycle (TCA cycle, Krebs cycle) (M00009)
  Glycine cleavage system (M00621)
  Phosphate acetyltransferase-acetate kinase pathway, acetyl-CoA => acetate (M00579)
  Pyruvate oxidation, pyruvate => acetyl-CoA (M00307)
